One subsystem of Model Exported from COBRA Toolbox (emilpaulitz/PCM), a genome-scale metabolic model of an organism or community that the file does not name: 307 reactions and 2 genes (part 3 of 3).

reaction | equation | compartment | EC | gene rule | PMID
phytyl ester synthase | [FA0705] CoA 16:3(7Z,10Z,13Z) [(7Z,10Z,13Z)-Hexadecatrienoyl-CoA] [chloroplastMembrane] + [GL0201] DG(18:1(9Z)_18:2(9Z,12Z)) [chloroplastMembrane] + 0.459252 prot_G00005 [chloroplast] -> Coenzyme A [chloroplast] + [GL0301] TG(16:3(7Z,10Z,13Z)_18:1(9Z)_18:2(9Z,12Z)) [plastoglobuli] | several | 2.3.1.- | ATBla_1_1G49770 | -
phytyl ester synthase | [FA0705] CoA 16:3(7Z,10Z,13Z) [(7Z,10Z,13Z)-Hexadecatrienoyl-CoA] [chloroplastMembrane] + [GL0201] DG(18:1(9Z)_18:2(9Z,12Z)) [chloroplastMembrane] + 0.461497 prot_G00850 [chloroplast] -> Coenzyme A [chloroplast] + [GL0301] TG(16:3(7Z,10Z,13Z)_18:1(9Z)_18:2(9Z,12Z)) [plastoglobuli] | several | 2.3.1.- | ATBla_1_3G35880 | -
phytyl ester synthase | [FA0705] CoA 16:3(7Z,10Z,13Z) [(7Z,10Z,13Z)-Hexadecatrienoyl-CoA] [chloroplastMembrane] + [GL0201] DG(18:2(9Z,12Z)/18:2(9Z,12Z)) [chloroplastMembrane] + 0.459252 prot_G00005 [chloroplast] -> Coenzyme A [chloroplast] + [GL0301] TG(16:3(7Z,10Z,13Z)_18:2(9Z,12Z)_18:2(9Z,12Z)) [plastoglobuli] | several | 2.3.1.- | ATBla_1_1G49770 | -
phytyl ester synthase | [FA0705] CoA 16:3(7Z,10Z,13Z) [(7Z,10Z,13Z)-Hexadecatrienoyl-CoA] [chloroplastMembrane] + [GL0201] DG(18:2(9Z,12Z)/18:2(9Z,12Z)) [chloroplastMembrane] + 0.461497 prot_G00850 [chloroplast] -> Coenzyme A [chloroplast] + [GL0301] TG(16:3(7Z,10Z,13Z)_18:2(9Z,12Z)_18:2(9Z,12Z)) [plastoglobuli] | several | 2.3.1.- | ATBla_1_3G35880 | -
phytyl ester synthase | [FA0705] CoA 16:3(7Z,10Z,13Z) [(7Z,10Z,13Z)-Hexadecatrienoyl-CoA] [chloroplastMembrane] + [GL0201] DG(18:3(9Z,12Z,15Z)/18:3(9Z,12Z,15Z)) [chloroplastMembrane] + 0.459252 prot_G00005 [chloroplast] -> Coenzyme A [chloroplast] + [GL0301] TG(16:3(7Z,10Z,13Z)_18:3(9Z,12Z,15Z)_18:3(9Z,12Z,15Z)) [plastoglobuli] | several | 2.3.1.- | ATBla_1_1G49770 | -
phytyl ester synthase | [FA0705] CoA 16:3(7Z,10Z,13Z) [(7Z,10Z,13Z)-Hexadecatrienoyl-CoA] [chloroplastMembrane] + [GL0201] DG(18:3(9Z,12Z,15Z)/18:3(9Z,12Z,15Z)) [chloroplastMembrane] + 0.461497 prot_G00850 [chloroplast] -> Coenzyme A [chloroplast] + [GL0301] TG(16:3(7Z,10Z,13Z)_18:3(9Z,12Z,15Z)_18:3(9Z,12Z,15Z)) [plastoglobuli] | several | 2.3.1.- | ATBla_1_3G35880 | -
phytyl ester synthase | [FA0706] 18:0-acp [Stearoyl-(acyl-carrier-protein)] [chloroplast] + [GL0201] DG(16:0/16:0) [chloroplastMembrane] + 0.459252 prot_G00005 [chloroplast] -> holo-[acyl-carrier-protein] [chloroplast] + [GL0301] TG(16:0/16:0/18:0) [plastoglobuli] | several | 2.3.1.- | ATBla_1_1G49770 | -
phytyl ester synthase | [FA0706] 18:0-acp [Stearoyl-(acyl-carrier-protein)] [chloroplast] + [GL0201] DG(16:0/16:0) [chloroplastMembrane] + 0.461497 prot_G00850 [chloroplast] -> holo-[acyl-carrier-protein] [chloroplast] + [GL0301] TG(16:0/16:0/18:0) [plastoglobuli] | several | 2.3.1.- | ATBla_1_3G35880 | -
phytyl ester synthase | [FA0706] 18:0-acp [Stearoyl-(acyl-carrier-protein)] [chloroplast] + [GL0201] DG(16:1(7Z)/16:1(7Z)) [chloroplastMembrane] + 0.459252 prot_G00005 [chloroplast] -> holo-[acyl-carrier-protein] [chloroplast] + [GL0301] TG(16:1(7Z)/16:1(7Z)/18:0) [plastoglobuli] | several | 2.3.1.- | ATBla_1_1G49770 | -
phytyl ester synthase | [FA0706] 18:0-acp [Stearoyl-(acyl-carrier-protein)] [chloroplast] + [GL0201] DG(16:1(7Z)/16:1(7Z)) [chloroplastMembrane] + 0.461497 prot_G00850 [chloroplast] -> holo-[acyl-carrier-protein] [chloroplast] + [GL0301] TG(16:1(7Z)/16:1(7Z)/18:0) [plastoglobuli] | several | 2.3.1.- | ATBla_1_3G35880 | -
phytyl ester synthase | [FA0706] 16:0-acp [Hexadecanoyl-[acyl-carrier-protein]] [chloroplast] + [GL0201] DG(18:1(9Z)/16:0), prokaryotic [chloroplastMembrane] + 0.459252 prot_G00005 [chloroplast] -> holo-[acyl-carrier-protein] [chloroplast] + [GL0301] TG(16:0_16:0_18:1(9Z)) [plastoglobuli] | several | 2.3.1.- | ATBla_1_1G49770 | -
phytyl ester synthase | [FA0706] 16:0-acp [Hexadecanoyl-[acyl-carrier-protein]] [chloroplast] + [GL0201] DG(18:1(9Z)/16:0), prokaryotic [chloroplastMembrane] + 0.461497 prot_G00850 [chloroplast] -> holo-[acyl-carrier-protein] [chloroplast] + [GL0301] TG(16:0_16:0_18:1(9Z)) [plastoglobuli] | several | 2.3.1.- | ATBla_1_3G35880 | -
phytyl ester synthase | [FA0706] 18:0-acp [Stearoyl-(acyl-carrier-protein)] [chloroplast] + [GL0201] DG(16:1(7Z)_16:2(7Z,10Z)) [chloroplastMembrane] + 0.459252 prot_G00005 [chloroplast] -> holo-[acyl-carrier-protein] [chloroplast] + [GL0301] TG(16:1(7Z)/16:2(7Z,10Z)/18:0) [plastoglobuli] | several | 2.3.1.- | ATBla_1_1G49770 | -
phytyl ester synthase | [FA0706] 18:0-acp [Stearoyl-(acyl-carrier-protein)] [chloroplast] + [GL0201] DG(16:1(7Z)_16:2(7Z,10Z)) [chloroplastMembrane] + 0.461497 prot_G00850 [chloroplast] -> holo-[acyl-carrier-protein] [chloroplast] + [GL0301] TG(16:1(7Z)/16:2(7Z,10Z)/18:0) [plastoglobuli] | several | 2.3.1.- | ATBla_1_3G35880 | -
phytyl ester synthase | [FA0706] 18:0-acp [Stearoyl-(acyl-carrier-protein)] [chloroplast] + [GL0201] DG(16:2(7Z,10Z)/16:2(7Z,10Z)) [chloroplastMembrane] + 0.459252 prot_G00005 [chloroplast] -> holo-[acyl-carrier-protein] [chloroplast] + [GL0301] TG(16:2(7Z,10Z)/16:2(7Z,10Z)/18:0) [plastoglobuli] | several | 2.3.1.- | ATBla_1_1G49770 | -
phytyl ester synthase | [FA0706] 18:0-acp [Stearoyl-(acyl-carrier-protein)] [chloroplast] + [GL0201] DG(16:2(7Z,10Z)/16:2(7Z,10Z)) [chloroplastMembrane] + 0.461497 prot_G00850 [chloroplast] -> holo-[acyl-carrier-protein] [chloroplast] + [GL0301] TG(16:2(7Z,10Z)/16:2(7Z,10Z)/18:0) [plastoglobuli] | several | 2.3.1.- | ATBla_1_3G35880 | -
phytyl ester synthase | [FA0706] 18:0-acp [Stearoyl-(acyl-carrier-protein)] [chloroplast] + [GL0201] DG(16:2(7Z,10Z)/16:3(7Z,10Z,13Z)) [chloroplastMembrane] + 0.459252 prot_G00005 [chloroplast] -> holo-[acyl-carrier-protein] [chloroplast] + [GL0301] TG(16:2(7Z,10Z)/16:3(7Z,10Z,13Z)/18:0) [plastoglobuli] | several | 2.3.1.- | ATBla_1_1G49770 | -
phytyl ester synthase | [FA0706] 18:0-acp [Stearoyl-(acyl-carrier-protein)] [chloroplast] + [GL0201] DG(16:2(7Z,10Z)/16:3(7Z,10Z,13Z)) [chloroplastMembrane] + 0.461497 prot_G00850 [chloroplast] -> holo-[acyl-carrier-protein] [chloroplast] + [GL0301] TG(16:2(7Z,10Z)/16:3(7Z,10Z,13Z)/18:0) [plastoglobuli] | several | 2.3.1.- | ATBla_1_3G35880 | -
phytyl ester synthase | [FA0706] 18:0-acp [Stearoyl-(acyl-carrier-protein)] [chloroplast] + [GL0201] DG(18:1(9Z)/16:0), prokaryotic [chloroplastMembrane] + 0.459252 prot_G00005 [chloroplast] -> holo-[acyl-carrier-protein] [chloroplast] + [GL0301] TG(18:1(9Z)/16:0/18:0) [plastoglobuli] | several | 2.3.1.- | ATBla_1_1G49770 | -
phytyl ester synthase | [FA0706] 18:0-acp [Stearoyl-(acyl-carrier-protein)] [chloroplast] + [GL0201] DG(18:1(9Z)/16:0), prokaryotic [chloroplastMembrane] + 0.461497 prot_G00850 [chloroplast] -> holo-[acyl-carrier-protein] [chloroplast] + [GL0301] TG(18:1(9Z)/16:0/18:0) [plastoglobuli] | several | 2.3.1.- | ATBla_1_3G35880 | -
phytyl ester synthase | [FA0706] 18:0-acp [Stearoyl-(acyl-carrier-protein)] [chloroplast] + [GL0201] DG(18:1(9Z)/16:1(7Z)), prokaryotic [chloroplastMembrane] + 0.459252 prot_G00005 [chloroplast] -> holo-[acyl-carrier-protein] [chloroplast] + [GL0301] TG(18:1(9Z)/16:1(7Z)/18:0) [plastoglobuli] | several | 2.3.1.- | ATBla_1_1G49770 | -
phytyl ester synthase | [FA0706] 18:0-acp [Stearoyl-(acyl-carrier-protein)] [chloroplast] + [GL0201] DG(18:1(9Z)/16:1(7Z)), prokaryotic [chloroplastMembrane] + 0.461497 prot_G00850 [chloroplast] -> holo-[acyl-carrier-protein] [chloroplast] + [GL0301] TG(18:1(9Z)/16:1(7Z)/18:0) [plastoglobuli] | several | 2.3.1.- | ATBla_1_3G35880 | -
phytyl ester synthase | [FA0706] 18:0-acp [Stearoyl-(acyl-carrier-protein)] [chloroplast] + [GL0201] DG(16:0/18:3(9Z,12Z,15Z)), eukaryotic [chloroplastMembrane] + 0.459252 prot_G00005 [chloroplast] -> holo-[acyl-carrier-protein] [chloroplast] + [GL0301] TG(16:0/18:3(9Z,12Z,15Z)/18:0) [plastoglobuli] | several | 2.3.1.- | ATBla_1_1G49770 | -
phytyl ester synthase | [FA0706] 18:0-acp [Stearoyl-(acyl-carrier-protein)] [chloroplast] + [GL0201] DG(16:0/18:3(9Z,12Z,15Z)), eukaryotic [chloroplastMembrane] + 0.461497 prot_G00850 [chloroplast] -> holo-[acyl-carrier-protein] [chloroplast] + [GL0301] TG(16:0/18:3(9Z,12Z,15Z)/18:0) [plastoglobuli] | several | 2.3.1.- | ATBla_1_3G35880 | -
phytyl ester synthase | [FA0706] 18:0-acp [Stearoyl-(acyl-carrier-protein)] [chloroplast] + [GL0201] DG(18:1(9Z)/16:2(7Z,10Z)), prokaryotic [chloroplastMembrane] + 0.459252 prot_G00005 [chloroplast] -> holo-[acyl-carrier-protein] [chloroplast] + [GL0301] TG(18:1(9Z)/16:2(7Z,10Z)/18:0) [plastoglobuli] | several | 2.3.1.- | ATBla_1_1G49770 | -
phytyl ester synthase | [FA0706] 18:0-acp [Stearoyl-(acyl-carrier-protein)] [chloroplast] + [GL0201] DG(18:1(9Z)/16:2(7Z,10Z)), prokaryotic [chloroplastMembrane] + 0.461497 prot_G00850 [chloroplast] -> holo-[acyl-carrier-protein] [chloroplast] + [GL0301] TG(18:1(9Z)/16:2(7Z,10Z)/18:0) [plastoglobuli] | several | 2.3.1.- | ATBla_1_3G35880 | -
phytyl ester synthase | [FA0706] 18:0-acp [Stearoyl-(acyl-carrier-protein)] [chloroplast] + [GL0201] DG(18:2(9Z,12Z)/16:1(7Z)), prokaryotic [chloroplastMembrane] + 0.459252 prot_G00005 [chloroplast] -> holo-[acyl-carrier-protein] [chloroplast] + [GL0301] TG(18:2(9Z,12Z)/16:1(7Z)/18:0) [plastoglobuli] | several | 2.3.1.- | ATBla_1_1G49770 | -
phytyl ester synthase | [FA0706] 18:0-acp [Stearoyl-(acyl-carrier-protein)] [chloroplast] + [GL0201] DG(18:2(9Z,12Z)/16:1(7Z)), prokaryotic [chloroplastMembrane] + 0.461497 prot_G00850 [chloroplast] -> holo-[acyl-carrier-protein] [chloroplast] + [GL0301] TG(18:2(9Z,12Z)/16:1(7Z)/18:0) [plastoglobuli] | several | 2.3.1.- | ATBla_1_3G35880 | -
phytyl ester synthase | [FA0706] 18:0-acp [Stearoyl-(acyl-carrier-protein)] [chloroplast] + [GL0201] DG(18:2(9Z,12Z)/16:2(7Z,10Z)), prokaryotic [chloroplastMembrane] + 0.459252 prot_G00005 [chloroplast] -> holo-[acyl-carrier-protein] [chloroplast] + [GL0301] TG(18:2(9Z,12Z)/16:2(7Z,10Z)/18:0) [plastoglobuli] | several | 2.3.1.- | ATBla_1_1G49770 | -
phytyl ester synthase | [FA0706] 18:0-acp [Stearoyl-(acyl-carrier-protein)] [chloroplast] + [GL0201] DG(18:2(9Z,12Z)/16:2(7Z,10Z)), prokaryotic [chloroplastMembrane] + 0.461497 prot_G00850 [chloroplast] -> holo-[acyl-carrier-protein] [chloroplast] + [GL0301] TG(18:2(9Z,12Z)/16:2(7Z,10Z)/18:0) [plastoglobuli] | several | 2.3.1.- | ATBla_1_3G35880 | -
phytyl ester synthase | [FA0706] 18:0-acp [Stearoyl-(acyl-carrier-protein)] [chloroplast] + [GL0201] DG(18:2(9Z,12Z)/16:3(7Z,10Z,13Z)), prokaryotic [chloroplastMembrane] + 0.459252 prot_G00005 [chloroplast] -> holo-[acyl-carrier-protein] [chloroplast] + [GL0301] TG(18:2(9Z,12Z)/16:3(7Z,10Z,13Z)/18:0) [plastoglobuli] | several | 2.3.1.- | ATBla_1_1G49770 | -
phytyl ester synthase | [FA0706] 18:0-acp [Stearoyl-(acyl-carrier-protein)] [chloroplast] + [GL0201] DG(18:2(9Z,12Z)/16:3(7Z,10Z,13Z)), prokaryotic [chloroplastMembrane] + 0.461497 prot_G00850 [chloroplast] -> holo-[acyl-carrier-protein] [chloroplast] + [GL0301] TG(18:2(9Z,12Z)/16:3(7Z,10Z,13Z)/18:0) [plastoglobuli] | several | 2.3.1.- | ATBla_1_3G35880 | -
phytyl ester synthase | [FA0706] 16:0-acp [Hexadecanoyl-[acyl-carrier-protein]] [chloroplast] + [GL0201] DG(18:1(9Z)/16:1(7Z)), prokaryotic [chloroplastMembrane] + 0.459252 prot_G00005 [chloroplast] -> holo-[acyl-carrier-protein] [chloroplast] + [GL0301] TG(16:0_16:1(7Z)_18:1(9Z)) [plastoglobuli] | several | 2.3.1.- | ATBla_1_1G49770 | -
phytyl ester synthase | [FA0706] 16:0-acp [Hexadecanoyl-[acyl-carrier-protein]] [chloroplast] + [GL0201] DG(18:1(9Z)/16:1(7Z)), prokaryotic [chloroplastMembrane] + 0.461497 prot_G00850 [chloroplast] -> holo-[acyl-carrier-protein] [chloroplast] + [GL0301] TG(16:0_16:1(7Z)_18:1(9Z)) [plastoglobuli] | several | 2.3.1.- | ATBla_1_3G35880 | -
phytyl ester synthase | [FA0706] 18:0-acp [Stearoyl-(acyl-carrier-protein)] [chloroplast] + [GL0201] DG(18:3(9Z,12Z,15Z)/16:2(7Z,10Z)), prokaryotic [chloroplastMembrane] + 0.459252 prot_G00005 [chloroplast] -> holo-[acyl-carrier-protein] [chloroplast] + [GL0301] TG(18:3(9Z,12Z,15Z)/16:2(7Z,10Z)/18:0) [plastoglobuli] | several | 2.3.1.- | ATBla_1_1G49770 | -
phytyl ester synthase | [FA0706] 18:0-acp [Stearoyl-(acyl-carrier-protein)] [chloroplast] + [GL0201] DG(18:3(9Z,12Z,15Z)/16:2(7Z,10Z)), prokaryotic [chloroplastMembrane] + 0.461497 prot_G00850 [chloroplast] -> holo-[acyl-carrier-protein] [chloroplast] + [GL0301] TG(18:3(9Z,12Z,15Z)/16:2(7Z,10Z)/18:0) [plastoglobuli] | several | 2.3.1.- | ATBla_1_3G35880 | -
phytyl ester synthase | [FA0706] 18:0-acp [Stearoyl-(acyl-carrier-protein)] [chloroplast] + [GL0201] DG(18:1(9Z)_18:2(9Z,12Z)) [chloroplastMembrane] + 0.459252 prot_G00005 [chloroplast] -> holo-[acyl-carrier-protein] [chloroplast] + [GL0301] TG(18:1(9Z)/18:2(9Z,12Z)/18:0) [plastoglobuli] | several | 2.3.1.- | ATBla_1_1G49770 | -
phytyl ester synthase | [FA0706] 18:0-acp [Stearoyl-(acyl-carrier-protein)] [chloroplast] + [GL0201] DG(18:1(9Z)_18:2(9Z,12Z)) [chloroplastMembrane] + 0.461497 prot_G00850 [chloroplast] -> holo-[acyl-carrier-protein] [chloroplast] + [GL0301] TG(18:1(9Z)/18:2(9Z,12Z)/18:0) [plastoglobuli] | several | 2.3.1.- | ATBla_1_3G35880 | -
phytyl ester synthase | [FA0706] 18:0-acp [Stearoyl-(acyl-carrier-protein)] [chloroplast] + [GL0201] DG(18:2(9Z,12Z)/18:2(9Z,12Z)) [chloroplastMembrane] + 0.459252 prot_G00005 [chloroplast] -> holo-[acyl-carrier-protein] [chloroplast] + [GL0301] TG(18:2(9Z,12Z)/18:2(9Z,12Z)/18:0) [plastoglobuli] | several | 2.3.1.- | ATBla_1_1G49770 | -
phytyl ester synthase | [FA0706] 18:0-acp [Stearoyl-(acyl-carrier-protein)] [chloroplast] + [GL0201] DG(18:2(9Z,12Z)/18:2(9Z,12Z)) [chloroplastMembrane] + 0.461497 prot_G00850 [chloroplast] -> holo-[acyl-carrier-protein] [chloroplast] + [GL0301] TG(18:2(9Z,12Z)/18:2(9Z,12Z)/18:0) [plastoglobuli] | several | 2.3.1.- | ATBla_1_3G35880 | -
phytyl ester synthase | [FA0706] 18:0-acp [Stearoyl-(acyl-carrier-protein)] [chloroplast] + [GL0201] DG(18:3(9Z,12Z,15Z)/18:3(9Z,12Z,15Z)) [chloroplastMembrane] + 0.459252 prot_G00005 [chloroplast] -> holo-[acyl-carrier-protein] [chloroplast] + [GL0301] TG(18:3(9Z,12Z,15Z)/18:3(9Z,12Z,15Z)/18:0) [plastoglobuli] | several | 2.3.1.- | ATBla_1_1G49770 | -
phytyl ester synthase | [FA0706] 18:0-acp [Stearoyl-(acyl-carrier-protein)] [chloroplast] + [GL0201] DG(18:3(9Z,12Z,15Z)/18:3(9Z,12Z,15Z)) [chloroplastMembrane] + 0.461497 prot_G00850 [chloroplast] -> holo-[acyl-carrier-protein] [chloroplast] + [GL0301] TG(18:3(9Z,12Z,15Z)/18:3(9Z,12Z,15Z)/18:0) [plastoglobuli] | several | 2.3.1.- | ATBla_1_3G35880 | -
phytyl ester synthase | [FA0706] 18:1(9Z)-acp [Oleoyl-(acyl-carrier-protein)] [chloroplast] + [GL0201] DG(16:0/16:0) [chloroplastMembrane] + 0.459252 prot_G00005 [chloroplast] -> holo-[acyl-carrier-protein] [chloroplast] + [GL0301] TG(16:0_16:0_18:1(9Z)) [plastoglobuli] | several | 2.3.1.- | ATBla_1_1G49770 | -
phytyl ester synthase | [FA0706] 18:1(9Z)-acp [Oleoyl-(acyl-carrier-protein)] [chloroplast] + [GL0201] DG(16:0/16:0) [chloroplastMembrane] + 0.461497 prot_G00850 [chloroplast] -> holo-[acyl-carrier-protein] [chloroplast] + [GL0301] TG(16:0_16:0_18:1(9Z)) [plastoglobuli] | several | 2.3.1.- | ATBla_1_3G35880 | -
phytyl ester synthase | [FA0706] 18:1(9Z)-acp [Oleoyl-(acyl-carrier-protein)] [chloroplast] + [GL0201] DG(16:1(7Z)/16:1(7Z)) [chloroplastMembrane] + 0.459252 prot_G00005 [chloroplast] -> holo-[acyl-carrier-protein] [chloroplast] + [GL0301] TG(16:1(7Z)_16:1(7Z)_18:1(9Z)) [plastoglobuli] | several | 2.3.1.- | ATBla_1_1G49770 | -
phytyl ester synthase | [FA0706] 18:1(9Z)-acp [Oleoyl-(acyl-carrier-protein)] [chloroplast] + [GL0201] DG(16:1(7Z)/16:1(7Z)) [chloroplastMembrane] + 0.461497 prot_G00850 [chloroplast] -> holo-[acyl-carrier-protein] [chloroplast] + [GL0301] TG(16:1(7Z)_16:1(7Z)_18:1(9Z)) [plastoglobuli] | several | 2.3.1.- | ATBla_1_3G35880 | -
phytyl ester synthase | [FA0706] 18:1(9Z)-acp [Oleoyl-(acyl-carrier-protein)] [chloroplast] + [GL0201] DG(16:1(7Z)_16:2(7Z,10Z)) [chloroplastMembrane] + 0.459252 prot_G00005 [chloroplast] -> holo-[acyl-carrier-protein] [chloroplast] + [GL0301] TG(16:1(7Z)_16:2(7Z,10Z)_18:1(9Z)) [plastoglobuli] | several | 2.3.1.- | ATBla_1_1G49770 | -
phytyl ester synthase | [FA0706] 18:1(9Z)-acp [Oleoyl-(acyl-carrier-protein)] [chloroplast] + [GL0201] DG(16:1(7Z)_16:2(7Z,10Z)) [chloroplastMembrane] + 0.461497 prot_G00850 [chloroplast] -> holo-[acyl-carrier-protein] [chloroplast] + [GL0301] TG(16:1(7Z)_16:2(7Z,10Z)_18:1(9Z)) [plastoglobuli] | several | 2.3.1.- | ATBla_1_3G35880 | -
phytyl ester synthase | [FA0706] 16:0-acp [Hexadecanoyl-[acyl-carrier-protein]] [chloroplast] + [GL0201] DG(16:0/18:3(9Z,12Z,15Z)), eukaryotic [chloroplastMembrane] + 0.459252 prot_G00005 [chloroplast] -> holo-[acyl-carrier-protein] [chloroplast] + [GL0301] TG(16:0_16:0_18:3(9Z,12Z,15Z)) [plastoglobuli] | several | 2.3.1.- | ATBla_1_1G49770 | -
phytyl ester synthase | [FA0706] 16:0-acp [Hexadecanoyl-[acyl-carrier-protein]] [chloroplast] + [GL0201] DG(16:0/18:3(9Z,12Z,15Z)), eukaryotic [chloroplastMembrane] + 0.461497 prot_G00850 [chloroplast] -> holo-[acyl-carrier-protein] [chloroplast] + [GL0301] TG(16:0_16:0_18:3(9Z,12Z,15Z)) [plastoglobuli] | several | 2.3.1.- | ATBla_1_3G35880 | -
galactolipid galactosyltransferase | [GL0501] MGDG(16:2(7Z,10Z)/16:3(7Z,10Z,13Z)) [chloroplastMembrane] + [GL0501] MGDG(18:2(9Z,12Z)_18:3(9Z,12Z,15Z)) [chloroplastMembrane] + 0.44804 prot_standard [chloroplast] -> [GL0201] DG(18:2(9Z,12Z)_18:3(9Z,12Z,15Z)) [chloroplastMembrane] + [GL0501] DGDG(16:2(7Z,10Z)/16:3(7Z,10Z,13Z)) [chloroplastMembrane] | several | 2.4.1.184 | - | -
phytyl ester synthase | [FA0706] 18:1(9Z)-acp [Oleoyl-(acyl-carrier-protein)] [chloroplast] + [GL0201] DG(18:2(9Z,12Z)_18:3(9Z,12Z,15Z)) [chloroplastMembrane] + 0.459252 prot_G00005 [chloroplast] -> holo-[acyl-carrier-protein] [chloroplast] + [GL0301] TG(18:1(9Z)_18:2(9Z,12Z)_18:3(9Z,12Z,15Z)) [plastoglobuli] | several | 2.3.1.- | ATBla_1_1G49770 | -
phytyl ester synthase | [FA0706] 18:1(9Z)-acp [Oleoyl-(acyl-carrier-protein)] [chloroplast] + [GL0201] DG(18:2(9Z,12Z)_18:3(9Z,12Z,15Z)) [chloroplastMembrane] + 0.461497 prot_G00850 [chloroplast] -> holo-[acyl-carrier-protein] [chloroplast] + [GL0301] TG(18:1(9Z)_18:2(9Z,12Z)_18:3(9Z,12Z,15Z)) [plastoglobuli] | several | 2.3.1.- | ATBla_1_3G35880 | -
phytyl ester synthase | [FA0705] CoA 18:2(9Z,12Z) [Linoleoyl-CoA] [chloroplastMembrane] + [GL0201] DG(18:2(9Z,12Z)_18:3(9Z,12Z,15Z)) [chloroplastMembrane] + 0.459252 prot_G00005 [chloroplast] -> Coenzyme A [chloroplast] + [GL0301] TG(18:2(9Z,12Z)_18:2(9Z,12Z)_18:3(9Z,12Z,15Z)) [plastoglobuli] | several | 2.3.1.- | ATBla_1_1G49770 | -
phytyl ester synthase | [FA0705] CoA 18:2(9Z,12Z) [Linoleoyl-CoA] [chloroplastMembrane] + [GL0201] DG(18:2(9Z,12Z)_18:3(9Z,12Z,15Z)) [chloroplastMembrane] + 0.461497 prot_G00850 [chloroplast] -> Coenzyme A [chloroplast] + [GL0301] TG(18:2(9Z,12Z)_18:2(9Z,12Z)_18:3(9Z,12Z,15Z)) [plastoglobuli] | several | 2.3.1.- | ATBla_1_3G35880 | -
phytyl ester synthase | [FA0705] CoA 18:3(9Z,12Z,15Z) [Linolenoyl-CoA] [chloroplastMembrane] + [GL0201] DG(18:2(9Z,12Z)_18:3(9Z,12Z,15Z)) [chloroplastMembrane] + 0.459252 prot_G00005 [chloroplast] -> Coenzyme A [chloroplast] + [GL0301] TG(18:2(9Z,12Z)_18:3(9Z,12Z,15Z)_18:3(9Z,12Z,15Z)) [plastoglobuli] | several | 2.3.1.- | ATBla_1_1G49770 | -
phytyl ester synthase | [FA0705] CoA 18:3(9Z,12Z,15Z) [Linolenoyl-CoA] [chloroplastMembrane] + [GL0201] DG(18:2(9Z,12Z)_18:3(9Z,12Z,15Z)) [chloroplastMembrane] + 0.461497 prot_G00850 [chloroplast] -> Coenzyme A [chloroplast] + [GL0301] TG(18:2(9Z,12Z)_18:3(9Z,12Z,15Z)_18:3(9Z,12Z,15Z)) [plastoglobuli] | several | 2.3.1.- | ATBla_1_3G35880 | -
phytyl ester synthase | [FA0706] 16:0-acp [Hexadecanoyl-[acyl-carrier-protein]] [chloroplast] + [GL0201] DG(18:2(9Z,12Z)_18:3(9Z,12Z,15Z)) [chloroplastMembrane] + 0.459252 prot_G00005 [chloroplast] -> holo-[acyl-carrier-protein] [chloroplast] + [GL0301] TG(16:0_18:2(9Z,12Z)_18:3(9Z,12Z,15Z)) [plastoglobuli] | several | 2.3.1.- | ATBla_1_1G49770 | -
phytyl ester synthase | [FA0706] 16:0-acp [Hexadecanoyl-[acyl-carrier-protein]] [chloroplast] + [GL0201] DG(18:2(9Z,12Z)_18:3(9Z,12Z,15Z)) [chloroplastMembrane] + 0.461497 prot_G00850 [chloroplast] -> holo-[acyl-carrier-protein] [chloroplast] + [GL0301] TG(16:0_18:2(9Z,12Z)_18:3(9Z,12Z,15Z)) [plastoglobuli] | several | 2.3.1.- | ATBla_1_3G35880 | -
phytyl ester synthase | [FA0705] CoA 16:1(7Z) [cis-hexadec-7-enoyl-CoA] [chloroplastMembrane] + [GL0201] DG(18:2(9Z,12Z)_18:3(9Z,12Z,15Z)) [chloroplastMembrane] + 0.459252 prot_G00005 [chloroplast] -> Coenzyme A [chloroplast] + [GL0301] TG(16:1(7Z)_18:2(9Z,12Z)_18:3(9Z,12Z,15Z)) [plastoglobuli] | several | 2.3.1.- | ATBla_1_1G49770 | -
phytyl ester synthase | [FA0705] CoA 16:1(7Z) [cis-hexadec-7-enoyl-CoA] [chloroplastMembrane] + [GL0201] DG(18:2(9Z,12Z)_18:3(9Z,12Z,15Z)) [chloroplastMembrane] + 0.461497 prot_G00850 [chloroplast] -> Coenzyme A [chloroplast] + [GL0301] TG(16:1(7Z)_18:2(9Z,12Z)_18:3(9Z,12Z,15Z)) [plastoglobuli] | several | 2.3.1.- | ATBla_1_3G35880 | -
phytyl ester synthase | [FA0705] CoA 16:2(7Z,10Z) [(7Z,10Z)-Hexadecadienoyl-CoA] [chloroplastMembrane] + [GL0201] DG(18:2(9Z,12Z)_18:3(9Z,12Z,15Z)) [chloroplastMembrane] + 0.459252 prot_G00005 [chloroplast] -> Coenzyme A [chloroplast] + [GL0301] TG(16:2(7Z,10Z)_18:2(9Z,12Z)_18:3(9Z,12Z,15Z)) [plastoglobuli] | several | 2.3.1.- | ATBla_1_1G49770 | -
phytyl ester synthase | [FA0705] CoA 16:2(7Z,10Z) [(7Z,10Z)-Hexadecadienoyl-CoA] [chloroplastMembrane] + [GL0201] DG(18:2(9Z,12Z)_18:3(9Z,12Z,15Z)) [chloroplastMembrane] + 0.461497 prot_G00850 [chloroplast] -> Coenzyme A [chloroplast] + [GL0301] TG(16:2(7Z,10Z)_18:2(9Z,12Z)_18:3(9Z,12Z,15Z)) [plastoglobuli] | several | 2.3.1.- | ATBla_1_3G35880 | -
phytyl ester synthase | [FA0705] CoA 16:3(7Z,10Z,13Z) [(7Z,10Z,13Z)-Hexadecatrienoyl-CoA] [chloroplastMembrane] + [GL0201] DG(18:2(9Z,12Z)_18:3(9Z,12Z,15Z)) [chloroplastMembrane] + 0.459252 prot_G00005 [chloroplast] -> Coenzyme A [chloroplast] + [GL0301] TG(16:3(7Z,10Z,13Z)_18:2(9Z,12Z)_18:3(9Z,12Z,15Z)) [plastoglobuli] | several | 2.3.1.- | ATBla_1_1G49770 | -
phytyl ester synthase | [FA0705] CoA 16:3(7Z,10Z,13Z) [(7Z,10Z,13Z)-Hexadecatrienoyl-CoA] [chloroplastMembrane] + [GL0201] DG(18:2(9Z,12Z)_18:3(9Z,12Z,15Z)) [chloroplastMembrane] + 0.461497 prot_G00850 [chloroplast] -> Coenzyme A [chloroplast] + [GL0301] TG(16:3(7Z,10Z,13Z)_18:2(9Z,12Z)_18:3(9Z,12Z,15Z)) [plastoglobuli] | several | 2.3.1.- | ATBla_1_3G35880 | -
phytyl ester synthase | [FA0706] 18:0-acp [Stearoyl-(acyl-carrier-protein)] [chloroplast] + [GL0201] DG(18:2(9Z,12Z)_18:3(9Z,12Z,15Z)) [chloroplastMembrane] + 0.459252 prot_G00005 [chloroplast] -> holo-[acyl-carrier-protein] [chloroplast] + [GL0301] TG(18:2(9Z,12Z)/18:3(9Z,12Z,15Z)/18:0) [plastoglobuli] | several | 2.3.1.- | ATBla_1_1G49770 | -
phytyl ester synthase | [FA0706] 18:0-acp [Stearoyl-(acyl-carrier-protein)] [chloroplast] + [GL0201] DG(18:2(9Z,12Z)_18:3(9Z,12Z,15Z)) [chloroplastMembrane] + 0.461497 prot_G00850 [chloroplast] -> holo-[acyl-carrier-protein] [chloroplast] + [GL0301] TG(18:2(9Z,12Z)/18:3(9Z,12Z,15Z)/18:0) [plastoglobuli] | several | 2.3.1.- | ATBla_1_3G35880 | -
galactolipid galactosyltransferase | [GL0501] MGDG(16:0/16:1(7Z)) [chloroplastMembrane] + [GL0501] MGDG(18:3(9Z,12Z,15Z)/16:3(7Z,10Z,13Z)), prokaryotic [chloroplastMembrane] + 0.44804 prot_standard [chloroplast] -> [GL0201] DG(16:1(7Z)_16:0) [chloroplastMembrane] + [GL0501] DGDG(18:3(9Z,12Z,15Z)/16:3(7Z,10Z,13Z)), prokaryotic [chloroplastMembrane] | several | 2.4.1.184 | - | -
phytyl ester synthase | [FA0705] CoA 18:2(9Z,12Z) [Linoleoyl-CoA] [chloroplastMembrane] + [GL0201] DG(16:1(7Z)_16:0) [chloroplastMembrane] + 0.459252 prot_G00005 [chloroplast] -> Coenzyme A [chloroplast] + [GL0301] TG(16:0_16:1(7Z)_18:2(9Z,12Z)) [plastoglobuli] | several | 2.3.1.- | ATBla_1_1G49770 | -
phytyl ester synthase | [FA0705] CoA 18:2(9Z,12Z) [Linoleoyl-CoA] [chloroplastMembrane] + [GL0201] DG(16:1(7Z)_16:0) [chloroplastMembrane] + 0.461497 prot_G00850 [chloroplast] -> Coenzyme A [chloroplast] + [GL0301] TG(16:0_16:1(7Z)_18:2(9Z,12Z)) [plastoglobuli] | several | 2.3.1.- | ATBla_1_3G35880 | -
phytyl ester synthase | [FA0705] CoA 18:3(9Z,12Z,15Z) [Linolenoyl-CoA] [chloroplastMembrane] + [GL0201] DG(16:1(7Z)_16:0) [chloroplastMembrane] + 0.459252 prot_G00005 [chloroplast] -> Coenzyme A [chloroplast] + [GL0301] TG(16:0_16:1(7Z)_18:3(9Z,12Z,15Z)) [plastoglobuli] | several | 2.3.1.- | ATBla_1_1G49770 | -
phytyl ester synthase | [FA0705] CoA 18:3(9Z,12Z,15Z) [Linolenoyl-CoA] [chloroplastMembrane] + [GL0201] DG(16:1(7Z)_16:0) [chloroplastMembrane] + 0.461497 prot_G00850 [chloroplast] -> Coenzyme A [chloroplast] + [GL0301] TG(16:0_16:1(7Z)_18:3(9Z,12Z,15Z)) [plastoglobuli] | several | 2.3.1.- | ATBla_1_3G35880 | -
phytyl ester synthase | [FA0705] CoA 16:1(7Z) [cis-hexadec-7-enoyl-CoA] [chloroplastMembrane] + [GL0201] DG(16:1(7Z)_16:0) [chloroplastMembrane] + 0.459252 prot_G00005 [chloroplast] -> Coenzyme A [chloroplast] + [GL0301] TG(16:0_16:1(7Z)_16:1(7Z)) [plastoglobuli] | several | 2.3.1.- | ATBla_1_1G49770 | -
phytyl ester synthase | [FA0705] CoA 16:1(7Z) [cis-hexadec-7-enoyl-CoA] [chloroplastMembrane] + [GL0201] DG(16:1(7Z)_16:0) [chloroplastMembrane] + 0.461497 prot_G00850 [chloroplast] -> Coenzyme A [chloroplast] + [GL0301] TG(16:0_16:1(7Z)_16:1(7Z)) [plastoglobuli] | several | 2.3.1.- | ATBla_1_3G35880 | -
phytyl ester synthase | [FA0706] 16:0-acp [Hexadecanoyl-[acyl-carrier-protein]] [chloroplast] + [GL0201] DG(16:1(7Z)_16:0) [chloroplastMembrane] + 0.459252 prot_G00005 [chloroplast] -> holo-[acyl-carrier-protein] [chloroplast] + [GL0301] TG(16:0_16:0_16:1(7Z)) [plastoglobuli] | several | 2.3.1.- | ATBla_1_1G49770 | -
phytyl ester synthase | [FA0706] 16:0-acp [Hexadecanoyl-[acyl-carrier-protein]] [chloroplast] + [GL0201] DG(16:1(7Z)_16:0) [chloroplastMembrane] + 0.461497 prot_G00850 [chloroplast] -> holo-[acyl-carrier-protein] [chloroplast] + [GL0301] TG(16:0_16:0_16:1(7Z)) [plastoglobuli] | several | 2.3.1.- | ATBla_1_3G35880 | -
phytyl ester synthase | [FA0705] CoA 16:2(7Z,10Z) [(7Z,10Z)-Hexadecadienoyl-CoA] [chloroplastMembrane] + [GL0201] DG(16:1(7Z)_16:0) [chloroplastMembrane] + 0.459252 prot_G00005 [chloroplast] -> Coenzyme A [chloroplast] + [GL0301] TG(16:0_16:1(7Z)_16:2(7Z,10Z)) [plastoglobuli] | several | 2.3.1.- | ATBla_1_1G49770 | -
phytyl ester synthase | [FA0705] CoA 16:2(7Z,10Z) [(7Z,10Z)-Hexadecadienoyl-CoA] [chloroplastMembrane] + [GL0201] DG(16:1(7Z)_16:0) [chloroplastMembrane] + 0.461497 prot_G00850 [chloroplast] -> Coenzyme A [chloroplast] + [GL0301] TG(16:0_16:1(7Z)_16:2(7Z,10Z)) [plastoglobuli] | several | 2.3.1.- | ATBla_1_3G35880 | -
phytyl ester synthase | [FA0705] CoA 16:3(7Z,10Z,13Z) [(7Z,10Z,13Z)-Hexadecatrienoyl-CoA] [chloroplastMembrane] + [GL0201] DG(16:1(7Z)_16:0) [chloroplastMembrane] + 0.459252 prot_G00005 [chloroplast] -> Coenzyme A [chloroplast] + [GL0301] TG(16:1(7Z)/16:0/16:3(7Z,10Z,13Z)) [plastoglobuli] | several | 2.3.1.- | ATBla_1_1G49770 | -
phytyl ester synthase | [FA0705] CoA 16:3(7Z,10Z,13Z) [(7Z,10Z,13Z)-Hexadecatrienoyl-CoA] [chloroplastMembrane] + [GL0201] DG(16:1(7Z)_16:0) [chloroplastMembrane] + 0.461497 prot_G00850 [chloroplast] -> Coenzyme A [chloroplast] + [GL0301] TG(16:1(7Z)/16:0/16:3(7Z,10Z,13Z)) [plastoglobuli] | several | 2.3.1.- | ATBla_1_3G35880 | -
phytyl ester synthase | [FA0706] 18:0-acp [Stearoyl-(acyl-carrier-protein)] [chloroplast] + [GL0201] DG(16:1(7Z)_16:0) [chloroplastMembrane] + 0.459252 prot_G00005 [chloroplast] -> holo-[acyl-carrier-protein] [chloroplast] + [GL0301] TG(16:1(7Z)/16:0/18:0) [plastoglobuli] | several | 2.3.1.- | ATBla_1_1G49770 | -
phytyl ester synthase | [FA0706] 18:0-acp [Stearoyl-(acyl-carrier-protein)] [chloroplast] + [GL0201] DG(16:1(7Z)_16:0) [chloroplastMembrane] + 0.461497 prot_G00850 [chloroplast] -> holo-[acyl-carrier-protein] [chloroplast] + [GL0301] TG(16:1(7Z)/16:0/18:0) [plastoglobuli] | several | 2.3.1.- | ATBla_1_3G35880 | -
phytyl ester synthase | [FA0706] 18:1(9Z)-acp [Oleoyl-(acyl-carrier-protein)] [chloroplast] + [GL0201] DG(16:1(7Z)_16:0) [chloroplastMembrane] + 0.459252 prot_G00005 [chloroplast] -> holo-[acyl-carrier-protein] [chloroplast] + [GL0301] TG(16:0_16:1(7Z)_18:1(9Z)) [plastoglobuli] | several | 2.3.1.- | ATBla_1_1G49770 | -
phytyl ester synthase | [FA0706] 18:1(9Z)-acp [Oleoyl-(acyl-carrier-protein)] [chloroplast] + [GL0201] DG(16:1(7Z)_16:0) [chloroplastMembrane] + 0.461497 prot_G00850 [chloroplast] -> holo-[acyl-carrier-protein] [chloroplast] + [GL0301] TG(16:0_16:1(7Z)_18:1(9Z)) [plastoglobuli] | several | 2.3.1.- | ATBla_1_3G35880 | -
galactolipid galactosyltransferase | [GL0501] MGDG(18:2(9Z,12Z)/18:2(9Z,12Z)) [chloroplastMembrane] + [GL0501] MGDG(18:3(9Z,12Z,15Z)/16:3(7Z,10Z,13Z)), prokaryotic [chloroplastMembrane] + 0.44804 prot_standard [chloroplast] -> [GL0501] DGDG(18:2(9Z,12Z)/18:2(9Z,12Z)) [chloroplastMembrane] + [GL0201] DG(18:3(9Z,12Z,15Z)/16:3(7Z,10Z,13Z)), prokaryotic [chloroplastMembrane] | several | 2.4.1.184 | - | -
phytyl ester synthase | [FA0706] 18:1(9Z)-acp [Oleoyl-(acyl-carrier-protein)] [chloroplast] + [GL0201] DG(18:3(9Z,12Z,15Z)/16:3(7Z,10Z,13Z)), prokaryotic [chloroplastMembrane] + 0.459252 prot_G00005 [chloroplast] -> holo-[acyl-carrier-protein] [chloroplast] + [GL0301] TG(18:3(9Z,12Z,15Z)/16:3(7Z,10Z,13Z)/18:1(9Z)) [plastoglobuli] | several | 2.3.1.- | ATBla_1_1G49770 | -
phytyl ester synthase | [FA0706] 18:1(9Z)-acp [Oleoyl-(acyl-carrier-protein)] [chloroplast] + [GL0201] DG(18:3(9Z,12Z,15Z)/16:3(7Z,10Z,13Z)), prokaryotic [chloroplastMembrane] + 0.461497 prot_G00850 [chloroplast] -> holo-[acyl-carrier-protein] [chloroplast] + [GL0301] TG(18:3(9Z,12Z,15Z)/16:3(7Z,10Z,13Z)/18:1(9Z)) [plastoglobuli] | several | 2.3.1.- | ATBla_1_3G35880 | -
phytyl ester synthase | [FA0705] CoA 18:2(9Z,12Z) [Linoleoyl-CoA] [chloroplastMembrane] + [GL0201] DG(18:3(9Z,12Z,15Z)/16:3(7Z,10Z,13Z)), prokaryotic [chloroplastMembrane] + 0.459252 prot_G00005 [chloroplast] -> Coenzyme A [chloroplast] + [GL0301] TG(16:3(7Z,10Z,13Z)_18:2(9Z,12Z)_18:3(9Z,12Z,15Z)) [plastoglobuli] | several | 2.3.1.- | ATBla_1_1G49770 | -
phytyl ester synthase | [FA0705] CoA 18:2(9Z,12Z) [Linoleoyl-CoA] [chloroplastMembrane] + [GL0201] DG(18:3(9Z,12Z,15Z)/16:3(7Z,10Z,13Z)), prokaryotic [chloroplastMembrane] + 0.461497 prot_G00850 [chloroplast] -> Coenzyme A [chloroplast] + [GL0301] TG(16:3(7Z,10Z,13Z)_18:2(9Z,12Z)_18:3(9Z,12Z,15Z)) [plastoglobuli] | several | 2.3.1.- | ATBla_1_3G35880 | -
phytyl ester synthase | [FA0705] CoA 18:3(9Z,12Z,15Z) [Linolenoyl-CoA] [chloroplastMembrane] + [GL0201] DG(18:3(9Z,12Z,15Z)/16:3(7Z,10Z,13Z)), prokaryotic [chloroplastMembrane] + 0.459252 prot_G00005 [chloroplast] -> Coenzyme A [chloroplast] + [GL0301] TG(16:3(7Z,10Z,13Z)_18:3(9Z,12Z,15Z)_18:3(9Z,12Z,15Z)) [plastoglobuli] | several | 2.3.1.- | ATBla_1_1G49770 | -
phytyl ester synthase | [FA0705] CoA 18:3(9Z,12Z,15Z) [Linolenoyl-CoA] [chloroplastMembrane] + [GL0201] DG(18:3(9Z,12Z,15Z)/16:3(7Z,10Z,13Z)), prokaryotic [chloroplastMembrane] + 0.461497 prot_G00850 [chloroplast] -> Coenzyme A [chloroplast] + [GL0301] TG(16:3(7Z,10Z,13Z)_18:3(9Z,12Z,15Z)_18:3(9Z,12Z,15Z)) [plastoglobuli] | several | 2.3.1.- | ATBla_1_3G35880 | -
phytyl ester synthase | [FA0706] 16:0-acp [Hexadecanoyl-[acyl-carrier-protein]] [chloroplast] + [GL0201] DG(18:3(9Z,12Z,15Z)/16:3(7Z,10Z,13Z)), prokaryotic [chloroplastMembrane] + 0.459252 prot_G00005 [chloroplast] -> holo-[acyl-carrier-protein] [chloroplast] + [GL0301] TG(16:0_16:3(7Z,10Z,13Z)_18:3(9Z,12Z,15Z)) [plastoglobuli] | several | 2.3.1.- | ATBla_1_1G49770 | -
phytyl ester synthase | [FA0706] 16:0-acp [Hexadecanoyl-[acyl-carrier-protein]] [chloroplast] + [GL0201] DG(18:3(9Z,12Z,15Z)/16:3(7Z,10Z,13Z)), prokaryotic [chloroplastMembrane] + 0.461497 prot_G00850 [chloroplast] -> holo-[acyl-carrier-protein] [chloroplast] + [GL0301] TG(16:0_16:3(7Z,10Z,13Z)_18:3(9Z,12Z,15Z)) [plastoglobuli] | several | 2.3.1.- | ATBla_1_3G35880 | -
phytyl ester synthase | [FA0705] CoA 16:1(7Z) [cis-hexadec-7-enoyl-CoA] [chloroplastMembrane] + [GL0201] DG(18:3(9Z,12Z,15Z)/16:3(7Z,10Z,13Z)), prokaryotic [chloroplastMembrane] + 0.459252 prot_G00005 [chloroplast] -> Coenzyme A [chloroplast] + [GL0301] TG(18:3(9Z,12Z,15Z)/16:3(7Z,10Z,13Z)/16:1(7Z)) [plastoglobuli] | several | 2.3.1.- | ATBla_1_1G49770 | -
phytyl ester synthase | [FA0705] CoA 16:1(7Z) [cis-hexadec-7-enoyl-CoA] [chloroplastMembrane] + [GL0201] DG(18:3(9Z,12Z,15Z)/16:3(7Z,10Z,13Z)), prokaryotic [chloroplastMembrane] + 0.461497 prot_G00850 [chloroplast] -> Coenzyme A [chloroplast] + [GL0301] TG(18:3(9Z,12Z,15Z)/16:3(7Z,10Z,13Z)/16:1(7Z)) [plastoglobuli] | several | 2.3.1.- | ATBla_1_3G35880 | -
phytyl ester synthase | [FA0705] CoA 16:2(7Z,10Z) [(7Z,10Z)-Hexadecadienoyl-CoA] [chloroplastMembrane] + [GL0201] DG(18:3(9Z,12Z,15Z)/16:3(7Z,10Z,13Z)), prokaryotic [chloroplastMembrane] + 0.459252 prot_G00005 [chloroplast] -> Coenzyme A [chloroplast] + [GL0301] TG(16:2(7Z,10Z)_16:3(7Z,10Z,13Z)_18:3(9Z,12Z,15Z)) [plastoglobuli] | several | 2.3.1.- | ATBla_1_1G49770 | -
phytyl ester synthase | [FA0705] CoA 16:2(7Z,10Z) [(7Z,10Z)-Hexadecadienoyl-CoA] [chloroplastMembrane] + [GL0201] DG(18:3(9Z,12Z,15Z)/16:3(7Z,10Z,13Z)), prokaryotic [chloroplastMembrane] + 0.461497 prot_G00850 [chloroplast] -> Coenzyme A [chloroplast] + [GL0301] TG(16:2(7Z,10Z)_16:3(7Z,10Z,13Z)_18:3(9Z,12Z,15Z)) [plastoglobuli] | several | 2.3.1.- | ATBla_1_3G35880 | -
phytyl ester synthase | [FA0705] CoA 16:3(7Z,10Z,13Z) [(7Z,10Z,13Z)-Hexadecatrienoyl-CoA] [chloroplastMembrane] + [GL0201] DG(18:3(9Z,12Z,15Z)/16:3(7Z,10Z,13Z)), prokaryotic [chloroplastMembrane] + 0.459252 prot_G00005 [chloroplast] -> Coenzyme A [chloroplast] + [GL0301] TG(18:3(9Z,12Z,15Z)/16:3(7Z,10Z,13Z)/16:3(7Z,10Z,13Z)) [plastoglobuli] | several | 2.3.1.- | ATBla_1_1G49770 | -
phytyl ester synthase | [FA0705] CoA 16:3(7Z,10Z,13Z) [(7Z,10Z,13Z)-Hexadecatrienoyl-CoA] [chloroplastMembrane] + [GL0201] DG(18:3(9Z,12Z,15Z)/16:3(7Z,10Z,13Z)), prokaryotic [chloroplastMembrane] + 0.461497 prot_G00850 [chloroplast] -> Coenzyme A [chloroplast] + [GL0301] TG(18:3(9Z,12Z,15Z)/16:3(7Z,10Z,13Z)/16:3(7Z,10Z,13Z)) [plastoglobuli] | several | 2.3.1.- | ATBla_1_3G35880 | -
phytyl ester synthase | [FA0706] 18:0-acp [Stearoyl-(acyl-carrier-protein)] [chloroplast] + [GL0201] DG(18:3(9Z,12Z,15Z)/16:3(7Z,10Z,13Z)), prokaryotic [chloroplastMembrane] + 0.459252 prot_G00005 [chloroplast] -> holo-[acyl-carrier-protein] [chloroplast] + [GL0301] TG(18:3(9Z,12Z,15Z)/16:3(7Z,10Z,13Z)/18:0) [plastoglobuli] | several | 2.3.1.- | ATBla_1_1G49770 | -
phytyl ester synthase | [FA0706] 18:0-acp [Stearoyl-(acyl-carrier-protein)] [chloroplast] + [GL0201] DG(18:3(9Z,12Z,15Z)/16:3(7Z,10Z,13Z)), prokaryotic [chloroplastMembrane] + 0.461497 prot_G00850 [chloroplast] -> holo-[acyl-carrier-protein] [chloroplast] + [GL0301] TG(18:3(9Z,12Z,15Z)/16:3(7Z,10Z,13Z)/18:0) [plastoglobuli] | several | 2.3.1.- | ATBla_1_3G35880 | -

Subsystem: lipid remodeling, cold stress